One subsystem of 536232.3 (emmamglass/PATHGENN), a genome-scale metabolic model of Clostridium botulinum A2 str. Kyoto: 5 reactions and 7 genes.
The model file names no subsystems; reactions are grouped by the subsystem or pathway that their identifiers have in BiGG, VMH, KEGG or MetaCyc, so a group may be only a fragment of its pathway.
Identifiers like asx:CDL62_08255 are KEGG genes, often of other species, which seem to stand in for this genome's matching genes.

reaction | equation | compartment | EC | gene rule | PMID
Benzoyl phosphate phosphohydrolase | Benzoyl phosphate + H2O -> Benzoate + Phosphate + H+ | cytosol | 3.6.1.7 | asx:CDL62_08255 | -
3-hydroxy-5-oxohexanoyl-CoA:acetate CoA-transferase | 3-Hydroxy-5-oxohexanoate + Acetyl-CoA <-> 3-Hydroxy-5-oxohexanoyl-CoA + Acetate | cytosol | 2.8.3.-, 2.8.3.8 | cby:CLM_3218 or cby:CLM_3219 | -
Acylamide aminohydrolase | Benzamide + H2O -> NH3 + Benzoate | cytosol | 3.5.1.4 | lagg:B0E33_10030 or vei:Veis_0353 | -
(S)-2-Hydroxy-2-Phenylacetate:Acceptor 2-Oxidoreductase | (S)-Mandelate + FMN <-> Benzoylformate + FMNH2 | cytosol | 1.1.99.31 | bhm:D558_0941 | -
vanillin:NAD oxidoreductase | Vanillin + H2O + NAD <-> Vanillate + NADH + 2 H+ | cytosol | 1.2.1.67 | phr:C6569_00880 | -

Genes: asx:CDL62_08255, cby:CLM_3218, cby:CLM_3219, lagg:B0E33_10030, vei:Veis_0353, bhm:D558_0941, phr:C6569_00880

Subsystem: Aminobenzoate degradation